Organism: Saccharomyces cerevisiae S288C
Source: YMDB

## Proteins
Probable 1-acyl-sn-glycerol-3-phosphate acyltransferase (SLC1, YDL052C, P33333); Glycerol-3-phosphate O-acyltransferase 1 (GPT1, YBL011W, P32784); Glycerol-3-phosphate O-acyltransferase 2 (GPT2, YKR067W, P36148); Lysophospholipid acyltransferase (ALE1, YOR175C, Q08548); CDP-diacylglycerol--glycerol-3-phosphate 3-phosphatidyltransferase (PGS1, YCL004W, P25578); Phosphatidate cytidylyltransferase (CDS1, YBR029C, P38221); Cardiolipin synthase (CRD1, YDL142C, Q07560); Lipase 5 (TGL5, YOR081C, Q12043); Lipase 4 (TGL4, YKR089C, P36165); Phosphatidylglycerophosphatase GEP4, mitochondrial (GEP4, YHR100C, P38812); Taz1p (N1NWI7); Cld1p (N1P9W4); Mitochondrial distribution and morphology protein 35 (MDM35, YKL053C-A, O60200); Mitochondrial distribution and morphology protein 10 (MDM10, YAL010C, P18409); Maintenance of mitochondrial morphology protein 1 (MMM1, YLL006W, P41800); Mitochondrial distribution and morphology protein 34 (MDM34, YGL219C, P53083); Phosphatidate cytidylyltransferase, mitochondrial (TAM41, YGR046W, P53230); Protein UPS1, mitochondrial (UPS1, YLR193C, Q05776); Lysophosphatidic acid:oleoyl-CoA acyltransferase 1 (LOA1, YPR139C, Q06508); Mitochondrial distribution and morphology protein 12 (MDM12, YOL009C, Q92328)

## Metabolites
Coenzyme A; Glycerol 3-phosphate; Pyrophosphate; LPA(16:0/0:0); Cytidine triphosphate; Palmityl-CoA; Dihydroxyacetone phosphate; Cytidine monophosphate; NADPH; NADP; hexadec-2-enoyl-CoA; palmitoyl-CoA; hydron; water; phosphate; PA(16:0/16:1(9Z)); CL(10:0/15:1(11Z)/20:1(11Z)/23:1(9Z)); 1-MLCL(0:0/16:0/16:0/16:0); 2-MLCL(16:0/16:0/16:0/0:0); CDP-DG(10:0/15:1(11Z)); CDP-DG(20:1(11Z)/23:1(9Z)); PA(10:0/15:1(11Z)); PGP(16:0/16:0); PG(16:0/16:0); Glycerone phosphate

## Reactions of these enzymes among the pathway's metabolites
1. PA(10:0/15:1(11Z)) + Hydrogen Ion + Cytidine triphosphate => Pyrophosphate + CDP-DG(10:0/15:1(11Z)); enzyme: Phosphatidate cytidylyltransferase (CDS1), Phosphatidate cytidylyltransferase, mitochondrial (TAM41)
2. CDP-DG(10:0/15:1(11Z)) + Glycerol 3-phosphate => PGP(16:0/16:0) + Hydrogen Ion + Cytidine monophosphate; enzyme: CDP-diacylglycerol--glycerol-3-phosphate 3-phosphatidyltransferase (PGS1)
3. PGP(16:0/16:0) + water => phosphate + PG(16:0/16:0); enzyme: Phosphatidylglycerophosphatase GEP4, mitochondrial (GEP4)
4. PG(16:0/16:0) + CDP-DG(20:1(11Z)/23:1(9Z)) => Cytidine monophosphate + Hydrogen Ion + CL(10:0/15:1(11Z)/20:1(11Z)/23:1(9Z)); enzyme: Cardiolipin synthase (CRD1)
5. CL(10:0/15:1(11Z)/20:1(11Z)/23:1(9Z)) => 1-MLCL(0:0/16:0/16:0/16:0); enzyme: Cld1p (N1P9W4)
6. 2-MLCL(16:0/16:0/16:0/0:0) => CL(10:0/15:1(11Z)/20:1(11Z)/23:1(9Z)); enzyme: Taz1p (N1NWI7)

Pathway: Cardiolipin Biosynthesis CL(10:0/15:1(11Z)/20:1(11Z)/23:1(9Z)) (PW004996)